Membrane Metabolism in an organism or community that the file does not name
Subsystem of Test_Vnatri (27410/group-assignment-2021-Group-69420-lycopene-production-in-S.cerevisiae), a genome-scale metabolic model of an organism or community that the file does not name. It holds 9 reactions and 3 genes.
The model file names no subsystems; reactions are grouped by the subsystem or pathway that their identifiers have in BiGG, VMH, KEGG or MetaCyc, so a group may be only a fragment of its pathway.

1. FASm220
   3 H+ + (S)-Methylmalonyl-CoA + 2 NADPH + Arachidic acid -> CO2 + CoA + H2O + 2 NADP+ + Methyl behenic acid  (cytosol)
   Genes: WP_020334803.1

2. FASm240
   3 H+ + (S)-Methylmalonyl-CoA + 2 NADPH + Methyl behenic acid -> CO2 + CoA + H2O + 2 NADP+ + Dimethyl lignoceric acid  (cytosol)
   Genes: WP_020334803.1

3. FASm260
   3 H+ + (S)-Methylmalonyl-CoA + 2 NADPH + Dimethyl lignoceric acid -> CO2 + CoA + H2O + 2 NADP+ + Tri-methyl hexacosanoate  (cytosol)
   Genes: WP_020334803.1

4. FASm280
   3 H+ + (S)-Methylmalonyl-CoA + 2 NADPH + Tri-methyl hexacosanoate -> CO2 + CoA + H2O + 2 NADP+ + Tetra-methyl octacosanoate  (cytosol)
   Genes: WP_020334803.1

5. PDIMAS
   2 H+ + 2 Tetra-methyl octacosanoate + Phthiocerol A -> 2 H2O + Phthiocerol dimycocerosate A (Mtb)  (cytosol)
   Genes: WP_020334968.1

6. PREPTHS
   14 H+ + 2 Malonyl-CoA + 2 (S)-Methylmalonyl-CoA + 10 NADPH + Eicosanoyl-ACP (n-C20:0) -> 2 CO2 + 4 CoA + 5 H2O + 10 NADP+ + Phthiocerol precursor bound ACP  (cytosol)
   Genes: WP_020335435.1

7. PREPHACPH
   H2O + Phthiocerol precursor bound ACP -> Acyl carrier protein + H+ + Phthiocerol precursor  (cytosol)

8. PHTHDLS
   H+ + Phthiocerol precursor -> CO2 + Phthiodolone  (cytosol)

9. PHTHS
   S-Adenosyl-L-methionine + NADPH + Phthiodolone -> S-Adenosyl-L-homocysteine + NADP+ + Phthiocerol A  (cytosol)